Cardiolipin Biosynthesis CL(i-13:0/a-17:0/a-17:0/a-21:0) (SMP0055966, PW056883)

Organism: Homo sapiens
Category: Disease

Description:
Cardiolipin (CL) is an important component of the inner mitochondrial membrane where it constitutes about 20% of the total lipid composition. It is essential for the optimal function of numerous enzymes that are involved in mitochondrial energy metabolism. (Wikipedia) Cardiolipin biosynthesis occurs mainly in the mitochondria, but there also exists an alternative synthesis route for CDP-diacylglycerol that takes place in the endoplasmic reticulum. This second route may supplement this pathway. All membrane-localized enzymes are coloured dark green in the image. First, dihydroxyacetone phosphate (or glycerone phosphate) from glycolysis is used by the cytosolic enzyme glycerol-3-phosphate dehydrogenase [NAD(+)] to synthesize sn-glycerol 3-phosphate. Second, the mitochondrial outer membrane enzyme glycerol-3-phosphate acyltransferase esterifies an acyl-group to the sn-1 position of sn-glycerol 3-phosphate to form 1-acyl-sn-glycerol 3-phosphate (lysophosphatidic acid or LPA). Third, the enzyme 1-acyl-sn-glycerol-3-phosphate acyltransferase converts LPA into phosphatidic acid (PA or 1,2-diacyl-sn-glycerol 3-phosphate) by esterifying an acyl-group to the sn-2 position of the glycerol backbone. PA is then transferred to the inner mitochondrial membrane to continue cardiolipin synthesis. Fourth, magnesium-dependent phosphatidate cytidylyltransferase catalyzes the conversion of PA into CDP-diacylglycerol. Fifth, CDP-diacylglycerol--glycerol-3-phosphate 3-phosphatidyltransferase synthesizes phosphatidylglycerophosphate (PGP). Sixth, phosphatidylglycerophosphatase and protein-tyrosine phosphatase dephosphorylates PGP to form phosphatidylglycerol (PG). Last, cardiolipin synthase catalyzes the synthesis of cardiolipin by transferring a phosphatidyl group from a second CDP-diacylglycerol to PG. It requires a divalent metal cation cofactor. Newly synthesized cardiolipins undergo remodeling, a process carried out by the enzyme tafazzin. A mutated tafazzin gene disrupts this post-synthetic remodeling and causes Barth syndrome (BTHS), an X-linked human disease (PMID: 16973164). BTHS patients seem to lack acyl specificity and consequently, many potential cardiolipin species can exist (PMID: 16226238).

Proteins:
Phosphatidate cytidylyltransferase 2 (CDS2, O95674); Cardiolipin synthase (CRLS1, Q9UJA2); CDP-diacylglycerol--glycerol-3-phosphate 3-phosphatidyltransferase, mitochondrial (PGS1, Q32NB8); Glycerol-3-phosphate acyltransferase 1, mitochondrial (GPAM, Q9HCL2); Glycerol-3-phosphate dehydrogenase [NAD(+)], cytoplasmic (GPD1, P21695); Phosphatidylglycerophosphatase and protein-tyrosine phosphatase 1 (PTPMT1, Q8WUK0); 1-acyl-sn-glycerol-3-phosphate acyltransferase epsilon (AGPAT5, Q9NUQ2)

Metabolites:
Anteisoheptadecanoyl-CoA; CDP-DG(a-17:0/a-21:0); CDP-DG(i-13:0/a-17:0); CL(i-13:0/a-17:0/a-17:0/a-21:0); Coenzyme A; Cytidine monophosphate; Cytidine triphosphate; Dihydroxyacetone phosphate; Glycerol 3-phosphate; Hydrogen Ion; Isotridecanoyl-CoA; LPA(i-13:0/0:0); NAD; NADH; PA(i-13:0/a-17:0); PG(i-13:0/a-17:0); PGP(i-13:0/a-17:0); Phosphate; Pyrophosphate; Water

Steps:
1. NADH + Dihydroxyacetone phosphate + Hydrogen Ion => NAD + Glycerol 3-phosphate; catalyst: Glycerol-3-phosphate dehydrogenase [NAD(+)], cytoplasmic (GPD1)
2. Isotridecanoyl-CoA + Glycerol 3-phosphate => Coenzyme A + LPA(i-13:0/0:0); catalyst: Glycerol-3-phosphate acyltransferase 1, mitochondrial (GPAM)
3. Anteisoheptadecanoyl-CoA + LPA(i-13:0/0:0) => Coenzyme A + PA(i-13:0/a-17:0); catalyst: 1-acyl-sn-glycerol-3-phosphate acyltransferase epsilon (AGPAT5)
4. Cytidine triphosphate + PA(i-13:0/a-17:0) => CDP-DG(i-13:0/a-17:0) + Pyrophosphate; catalyst: Phosphatidate cytidylyltransferase 2 (CDS2); EC 2.7.7.41
5. CDP-DG(i-13:0/a-17:0) + Glycerol 3-phosphate => Cytidine monophosphate + PGP(i-13:0/a-17:0); catalyst: CDP-diacylglycerol--glycerol-3-phosphate 3-phosphatidyltransferase, mitochondrial (PGS1); EC 2.7.8.5
6. Water + PGP(i-13:0/a-17:0) => PG(i-13:0/a-17:0) + Phosphate; catalyst: Phosphatidylglycerophosphatase and protein-tyrosine phosphatase 1 (PTPMT1)
7. CDP-DG(a-17:0/a-21:0) + PG(i-13:0/a-17:0) => Cytidine monophosphate + CL(i-13:0/a-17:0/a-17:0/a-21:0); catalyst: Cardiolipin synthase (CRLS1)

Linked pathways:
Glycolysis via Dihydroxyacetone phosphate

References:
PMID 16678169, PMID 21173190, PMID 22409430, PMID 18238778, PMID 16460752, PMID 24549054, PMID 7772607, PMID 14702039, PMID 17974005